One subsystem of Model Exported from COBRA Toolbox (hongzhonglu/yeast_GEM_multi_omics_analysis), a genome-scale metabolic model of Saccharomyces cerevisiae S288C: 13 reactions and 19 genes.

- D-glucose 6-phosphate <=> D-glucose 1-phosphate in the cytoplasm. phosphoglucomutase, encoded by PGM2 [YMR105C] or PGM1 [YKL127W].
- alpha-D-ribose 1-phosphate(2-) <=> ribose-5-phosphate in the cytoplasm. phosphopentomutase, encoded by PGM1 [YKL127W] or PGM2 [YMR105C] or PRM15 [YMR278W].
- ATP + ribose-5-phosphate => AMP + H+ + PRPP in the cytoplasm. phosphoribosylpyrophosphate synthetase, encoded by (PRS1 [YKL181W] and PRS2 [YER099C]) or (PRS1 [YKL181W] and PRS3 [YHL011C]) or (PRS1 [YKL181W] and PRS4 [YBL068W]) or (PRS2 [YER099C] and PRS5 [YOL061W]) or (PRS4 [YBL068W] and PRS5 [YOL061W]).
- D-ribulose 5-phosphate <=> ribose-5-phosphate in the cytoplasm. ribose-5-phosphate isomerase, encoded by RKI1 [YOR095C].
- D-xylulose 5-phosphate + ribose-5-phosphate <=> glyceraldehyde 3-phosphate + sedoheptulose 7-phosphate in the cytoplasm. transketolase 1, encoded by TKL2 [YBR117C] or TKL1 [YPR074C].
- glyceraldehyde 3-phosphate + sedoheptulose 7-phosphate <=> D-erythrose 4-phosphate + D-fructose 6-phosphate in the cytoplasm. transaldolase, encoded by NQM1 [YGR043C] or TAL1 [YLR354C].
- D-erythrose 4-phosphate + D-xylulose 5-phosphate <=> D-fructose 6-phosphate + glyceraldehyde 3-phosphate in the cytoplasm. transketolase 2, encoded by TKL2 [YBR117C] or TKL1 [YPR074C].
- H+ + NADPH + 5-dehydro-D-gluconate => NADP(+) + D-gluconate in the cytoplasm. D-Gluconate:NADP+ 5-oxidoreductase, no gene assigned.
- D-glucose 6-phosphate + NADP(+) => 6-O-phosphono-D-glucono-1,5-lactone + H+ + NADPH in the cytoplasm. glucose 6-phosphate dehydrogenase, encoded by ZWF1 [YNL241C].
- 6-O-phosphono-D-glucono-1,5-lactone + H2O => 6-phospho-D-gluconate + H+ in the cytoplasm. 6-phosphogluconolactonase, encoded by SOL4 [YGR248W] or SOL3 [YHR163W].
- 6-phospho-D-gluconate + NADP(+) => CO2 + D-ribulose 5-phosphate + NADPH in the cytoplasm. phosphogluconate dehydrogenase, encoded by GND2 [YGR256W] or GND1 [YHR183W].
- D-ribulose 5-phosphate <=> D-xylulose 5-phosphate in the cytoplasm. ribulose 5-phosphate 3-epimerase, encoded by RPE1 [YJL121C].
- 6-phospho-D-gluconate + H2O => phosphate + D-gluconate in the cytoplasm. 6-phosphogluconate phosphatase, no gene assigned. metabolites observed in metabolomics data (PR #156) | model.S(610,3928) curated (PR #222)

Genes: SOL4, SOL3, ZWF1, PGM2, PGM1, GND2, GND1, PRM15, PRS1, PRS2, PRS3, PRS4, PRS5, RKI1, RPE1, NQM1, TAL1, TKL2, TKL1

Subsystem: Pentose phosphate pathway